A KEGG organism pathway
Organism: Listeria monocytogenes serotype 4b LL195 (Prokaryotes > Bacteria > Bacilli > Listeria)
Projected from a reference pathway through KEGG orthologs, so not all of it need apply to this organism.

## Reaction sequence 1 (genes listed for only part of it)
(1) 3-Phospho-D-glycerate => 3-Phosphonooxypyruvate. 3-Phospho-D-glycerate + NAD+ <=> 3-Phosphonooxypyruvate + NADH + H+ (R01513, EC 1.1.1.95). Catalysed by D-3-phosphoglycerate dehydrogenase / 2-oxoglutarate reductase: serA (BN389_28060).
(2) 3-Phosphonooxypyruvate => O-Phospho-L-serine. O-Phospho-L-serine + 2-Oxoglutarate <=> 3-Phosphonooxypyruvate + L-Glutamate (R04173, EC 2.6.1.52). Catalysed by phosphoserine aminotransferase: serC (BN389_28070).
(3) O-Phospho-L-serine => L-Serine. Reaction R00582. No gene is listed for this step.

## Reaction sequence 2 (genes listed for only part of it)
(1) D-Ribulose 5-phosphate + Formaldehyde => D-arabino-Hex-3-ulose 6-phosphate. Reaction R05338. No gene is listed for this step.
(2) D-arabino-Hex-3-ulose 6-phosphate => D-Fructose 6-phosphate. Reaction R05339. No gene is listed for this step.
(3) D-Fructose 6-phosphate => D-Fructose 1,6-bisphosphate. ATP + D-Fructose 6-phosphate <=> ADP + D-Fructose 1,6-bisphosphate (R00756, EC 2.7.1.11). Catalysed by 6-phosphofructokinase 1: pfkA (BN389_15960).
(4) D-Fructose 1,6-bisphosphate <=> D-Glyceraldehyde 3-phosphate. D-Fructose 1,6-bisphosphate <=> Glycerone phosphate + D-Glyceraldehyde 3-phosphate (R01068, EC 4.1.2.13). Catalysed by fructose-bisphosphate aldolase, class II: gatY (BN389_03830), gatY_2 (BN389_21660), gatY_3 (BN389_21670).

## Further reactions
  Glycine => L-Serine. 5,10-Methylenetetrahydrofolate + Glycine + H2O <=> Tetrahydrofolate + L-Serine (R00945, EC 2.1.2.1). Catalysed by glycine hydroxymethyltransferase: glyA (BN389_25010).
  2-Phospho-D-glycerate <=> Phosphoenolpyruvate. 2-Phospho-D-glycerate <=> Phosphoenolpyruvate + H2O (R00658, EC 4.2.1.11). Catalysed by enolase 1/2/3: eno (BN389_24180).
  Acetate <=> Acetyl phosphate. ATP + Acetate <=> ADP + Acetyl phosphate (R00315, EC 2.7.2.1). Catalysed by acetate kinase: ackA1 (BN389_11870), ackA2 (BN389_16060).
  Acetyl phosphate <=> Acetyl-CoA. Acetyl-CoA + Orthophosphate <=> CoA + Acetyl phosphate (R00230, EC 2.3.1.8). Catalysed by phosphate acetyltransferase: pta (BN389_21330).
  Acetate <=> Acetyl-CoA. ATP + Acetate + CoA <=> AMP + Diphosphate + Acetyl-CoA (R00235, EC 6.2.1.1). Catalysed by acetyl-CoA synthetase: ytcI (BN389_26890).
  D-Fructose 1,6-bisphosphate => D-Fructose 6-phosphate. D-Fructose 1,6-bisphosphate + H2O <=> D-Fructose 6-phosphate + Orthophosphate (R00762, EC 3.1.3.11). Catalysed by fructose-1,6-bisphosphatase III: fbp (BN389_08580).
  L-Serine => 5,10-Methylenetetrahydromethanopterin. L-Serine + 5,6,7,8-Tetrahydromethanopterin <=> 5,10-Methylenetetrahydromethanopterin + Glycine + H2O (R09099, EC 2.1.2.1). Catalysed by glycine hydroxymethyltransferase: glyA.
  2-Phospho-D-glycerate <=> 3-Phospho-D-glycerate (R01518, EC 5.4.2.11, 5.4.2.12). Catalysed by 2,3-bisphosphoglycerate-dependent phosphoglycerate mutase: gpmA_2 (BN389_22380); 2,3-bisphosphoglycerate-independent phosphoglycerate mutase: gpmI (BN389_24190).
  Formate => CO2. Formate + NAD+ <=> H+ + CO2 + NADH (R00519, EC 1.17.1.9). Catalysed by formate dehydrogenase major subunit: yrhE (BN389_25460).

Name of this pathway: Methane metabolism - Listeria monocytogenes serotype 4b LL195
KEGG pathway lmog00680
Class: Metabolism > Energy metabolism
